AGORA 1.03 Megasphaera elsdenii DSM 20460: Folate metabolism
Organism: Megasphaera elsdenii DSM 20460
25 reactions and 16 genes.

1. 4-amino-4-deoxychorismate synthase (ADCS), EC 2.6.1.85
   chorismate + L-glutamine => 4-amino-4-deoxychorismate + L-glutamate(1-)  (cytosol)
   Genes: g.28311.CDS.1991 or g.28311.CDS.2074 or g.28311.CDS.268

2. 4-aminobenzoate synthase (ADCL), EC 4.1.3.38
   4-amino-4-deoxychorismate => 4-Aminobenzoate + H+ + pyruvate  (cytosol)
   Genes: g.28311.CDS.2024

3. dihydropteroate synthase (DHPS)
   2-Amino-4-hydroxy-6-hydroxymethyl-7,8-dihydropteridine + 4-Aminobenzoate => Dihydropteroate + H2O  (cytosol)
   Genes: g.28311.CDS.56

4. dihydrofolate synthase (DHFS), EC 6.3.2.12, 6.3.2.17
   ATP + Dihydropteroate + L-glutamate(1-) => ADP + 7,8-Dihydrofolate + H+ + phosphate  (cytosol)
   Genes: g.28311.CDS.1473 and g.28311.CDS.1473

5. dihydrofolate reductase (DHFOR2)
   7,8-Dihydrofolate + NADP+ <=> Folate + NADPH  (cytosol)
   Genes: g.28311.CDS.1028

6. Dihydrofolate Reductase (DHFR), EC 1.5.1.3
   7,8-Dihydrofolate + H+ + NADPH <=> NADP+ + 5,6,7,8-Tetrahydrofolate  (cytosol)
   Genes: g.28311.CDS.1028

7. TetrahydrofolateL-glutamate gamma-ligase (ADP-forming) (FPGS_tm), EC 6.3.2.17
   ATP + L-glutamate(1-) + 5,6,7,8-Tetrahydrofolate => ADP + H+ + phosphate + Tetrahydrofolyl-[Glu](2)  (cytosol)
   Genes: g.28311.CDS.1473 and g.28311.CDS.1473

8. Formate-Tetrahydrofolate Ligase (FTHFL)
   ATP + Formate + 5,6,7,8-Tetrahydrofolate => 10-Formyltetrahydrofolate + ADP + phosphate  (cytosol)
   Genes: g.28311.CDS.398

9. Folylpolyglutamate Synthetase (10Fthf) (FPGS7)
   10-Formyltetrahydrofolate + ATP + 4 L-glutamate(1-) => 10-formyltetrahydrofolate-[Glu](5) + ADP + 3 H2O + H+ + phosphate  (cytosol)
   Genes: g.28311.CDS.1473 and g.28311.CDS.1473

10. Methenyltetrahydrofolate Cyclohydrolase (MTHFC), EC 1.5.1.15, 3.5.4.9
   H2O + 5,10-Methenyltetrahydrofolate <=> 10-Formyltetrahydrofolate + H+  (cytosol)
   Genes: (g.28311.CDS.939 and g.28311.CDS.939) or g.28311.CDS.398

11. Glycine Cleavage System (GLYCL), EC 1.4.4.2, 1.8.1.4, 2.1.2.10
   Glycine + NAD+ + 5,6,7,8-Tetrahydrofolate => CO2 + 5,10-Methylenetetrahydrofolate + NADH + Ammonium  (cytosol)

12. methylenetetrahydrofolate reductase NADPH2 (METFR)
   5-Methyltetrahydrofolate + NADP+ <=> 2 H+ + 5,10-Methylenetetrahydrofolate + NADPH  (cytosol)
   Genes: g.28311.CDS.915

13. Methylenetetrahydrofolate Dehydrogenase (NADP) (MTHFD), EC 1.5.1.5
   5,10-Methylenetetrahydrofolate + NADP+ <=> 5,10-Methenyltetrahydrofolate + NADPH  (cytosol)
   Genes: g.28311.CDS.939 and g.28311.CDS.939

14. Formiminotetrahydrofolate Cyclodeaminase (Ec 4.3.1.4) (FORTHFC)
   5-Formiminotetrahydrofolate + 2 H+ <=> 5,10-Methenyltetrahydrofolate + Ammonium  (cytosol)
   Genes: g.28311.CDS.276

15. Methylenetetrahydrofolate Dehydrogenase (NAD) (MTHFD2), EC 1.5.1.15
   5,10-Methylenetetrahydrofolate + NAD+ <=> 5,10-Methenyltetrahydrofolate + NADH  (cytosol)

16. 5-Methyltetrahydrofolate:NAD+ Oxidoreductase / Ec:1.5.1.20 (r0792)
   5-Methyltetrahydrofolate + NAD+ <=> 2 H+ + 5,10-Methylenetetrahydrofolate + NADH  (cytosol)
   Genes: g.28311.CDS.915

17. dihydropteroate synthase (FOLD3), EC 2.5.1.15
   2-Amino-4-hydroxy-6-hydroxymethyl-7,8-dihydropteridine diphosphate + 4-Aminobenzoate => Dihydropteroate + Diphosphate  (cytosol)
   Genes: g.28311.CDS.56

18. alkaline phosphatase (Dihydroneopterin) (AKP1), EC 3.1.3.1
   7,8-dihydroneopterin 3-triphosphate(4-) + 3 H2O => Dihydroneopterin + 2 H+ + 3 phosphate  (cytosol)
   Genes: g.28311.CDS.806

19. dihydroneopterin aldolase (DHNPA)
   Dihydroneopterin => 2-Amino-4-hydroxy-6-hydroxymethyl-7,8-dihydropteridine + glycolaldehyde  (cytosol)
   Genes: g.28311.CDS.1585

20. 2-amino-4-hydroxy-6-hydroxymethyldihydropteridine diphosphokinase (HPPK)
   2-Amino-4-hydroxy-6-hydroxymethyl-7,8-dihydropteridine + ATP => 2-Amino-4-hydroxy-6-hydroxymethyl-7,8-dihydropteridine diphosphate + AMP + H+  (cytosol)
   Genes: g.28311.CDS.1332

21. 5-Formethyltetrahydrofolate Cyclo-Ligase (FTHFCL), EC 6.3.3.2
   5-formyltetrahydrofolate(2-) + ATP => ADP + 5,10-Methenyltetrahydrofolate + phosphate  (cytosol)
   Genes: g.28311.CDS.1899

22. GTP 7, 8-8, 9-Dihydrolase (r0120), EC 3.5.4.16
   GTP + H2O => Formamidopyrimidine nucleoside triphosphate  (cytosol)
   Genes: g.28311.CDS.1685

23. Formamidopyrimidine Nucleoside Triphosphate 7, 8-8, 9-Dihydrolase (r0775), EC 3.5.4.16
   Formamidopyrimidine nucleoside triphosphate + H2O => 2,5-Diaminopyrimidine nucleoside triphosphate + Formate + H+  (cytosol)
   Genes: g.28311.CDS.1685

24. GTP 7, 8-8, 9-Dihydrolase (r0777), EC 3.5.4.16
   2,5-Diaminopyrimidine nucleoside triphosphate => 2,5-Diamino-6-(5-triphosphoryl-3,4-trihydroxy-2-oxopentyl)- amino-4-oxopyrimidine  (cytosol)
   Genes: g.28311.CDS.1685

25. 2-Amino-4-Hydroxy-6- (Erythro-1, 2, 3-Trihydroxypropyl) Dihydropteridine Triphosphate 7, 8-8, 9-Dihydrolase (r0708), EC 3.5.4.16
   7,8-dihydroneopterin 3-triphosphate(4-) + H2O => 2,5-Diamino-6-(5-triphosphoryl-3,4-trihydroxy-2-oxopentyl)- amino-4-oxopyrimidine  (cytosol)
   Genes: g.28311.CDS.1685